One subsystem of KBase model GCF_000376585.1, a genome-scale metabolic model of Wolbachia endosymbiont of Drosophila simulans wNo: 5 reactions.
The model file names no subsystems; reactions are grouped by the subsystem or pathway that their identifiers have in BiGG, VMH, KEGG or MetaCyc, so a group may be only a fragment of its pathway.

reaction | equation | compartment | EC | gene rule | PMID
3-fumarylpyruvate fumarylhydrolase | Pyruvate + H+ + Fumarate => H2O + 3-Fumarylpyruvate | cytosol | 3.7.1.-, 3.7.1.20, 3.7.1.5 | - | -
3-Maleylpyruvate cis-trans-isomerase | 3-Fumarylpyruvate => Maleylpyruvate | cytosol | 5.2.1.2, 5.2.1.4 | - | -
Gentisate:oxygen 1,2-oxidoreductase (decyclizing) | H+ + Maleylpyruvate => O2 + Gentisate | cytosol | 1.13.11.4 | - | -
Gentisate aldehyde:NAD+ oxidoreductase | NADH + 2 H+ + Gentisate => H2O + NAD + Gentisate aldehyde | cytosol | 1.2.1.29 | - | -
rxn01826 | H2O + CO2 + Gentisate aldehyde => O2 + H+ + Homogentisate | cytosol | 1.13.12.- | - | -

Subsystem: Tyrosine metabolism